Fischerella-sp-NIES-3754 (paromita98/RECONSTRUCTION-OF-GENOME-SCALE-METABOLIC-MODEL): L-valine degradation III (oxidative Stickland reaction)
Organism: an organism or community that the file does not name
3 reactions.

reaction | equation | compartment | EC | gene rule | PMID
rxn00806_c0: L-Leucine:2-oxoglutarate aminotransferase | 2-Oxoglutarate + L-Leucine <-> L-Glutamate + 4MOP | cytosol | 2.6.1.42 | - | -
rxn00903_c0: L-Valine:2-oxoglutarate aminotransferase | 2-Oxoglutarate + L-Valine <-> L-Glutamate + 3-Methyl-2-oxobutanoate | cytosol | 2.6.1.42 | - | -
rxn01575_c0: L-Isoleucine:2-oxoglutarate aminotransferase | 2-Oxoglutarate + L-Isoleucine <-> L-Glutamate + 3MOP | cytosol | 2.6.1.42 | - | -